A KEGG organism pathway
Organism: Shewanella yunxiaonensis (Prokaryotes > Bacteria > other Gammaproteobacteria > Shewanella)
Genes are placed on KEGG's reference pathway by orthology. The organism may not use every step.

Reaction sequence 1
(1) Nitrate => Nitrite. Nitrite + Acceptor + H2O <=> Nitrate + Reduced acceptor (R00798, EC 1.7.99.-). Catalysed by assimilatory nitrate reductase catalytic subunit: KDN34_06545; nitrate reductase (cytochrome): napA (KDN34_14975); nitrate reductase (cytochrome), electron transfer subunit: KDN34_14980. Alternatively: 2 Ferrocytochrome + Nitrate <=> 2 Ferricytochrome + Nitrite + H2O (R03071, EC 1.9.6.1). Catalysed by nitrate reductase (cytochrome): napA.
(2) Nitrite => Ammonia. Ammonia + 3 NAD+ + 2 H2O <=> Nitrite + 3 NADH + 3 H+ (R00787, EC 1.7.1.15). Catalysed by nitrite reductase (NADH) large subunit: nirB (KDN34_06560); nitrite reductase (NADH) small subunit: nirD (KDN34_06565). Alternatively: Ammonia + 2 H2O + 6 Ferricytochrome c <=> Nitrite + 6 Ferrocytochrome c + 6 H+ (R05712, EC 1.7.2.2). Catalysed by nitrite reductase (cytochrome c-552): nrfA (KDN34_03655), KDN34_12890.

Further reactions
  Nitrogen => Ammonia. 16 ATP + Nitrogen + 8 Reduced ferredoxin + 8 H+ + 16 H2O <=> 16 Orthophosphate + 16 ADP + 8 Oxidized ferredoxin + 2 Ammonia + Hydrogen (R05185, EC 1.18.6.1). Catalysed by nitrogenase molybdenum-iron protein alpha chain: nifD (KDN34_14275); nitrogenase iron protein NifH: nifH (KDN34_14280); nitrogenase molybdenum-iron protein beta chain: nifK (KDN34_14270).

This pathway is Nitrogen cycle - Shewanella yunxiaonensis.
KEGG pathway syk01310
Class: Pathway map

Modules complete in this genome
  Dissimilatory nitrate reduction, nitrate => ammonia (M00530)
  Nitrogen fixation, nitrogen => ammonia (M00175)
